# Metabolic pathways - Cucurbita moschata (crookneck pumpkin) (part 6 of 12)
KEGG pathway cmos01100
Organism: Cucurbita moschata (crookneck pumpkin) (Eukaryotes > Plants > Eudicots > Cucumber family)
The steps and any description are KEGG's general ones. This genome's genes are matched to them by orthology.

GPI-anchor biosynthesis, core oligosaccharide (module M00065, partly present)
(7) (GlcN)1 (Ino(acyl)-P)1 (Man)2 (EtN)1 (P)1 <=> (GlcN)1 (Ino(acyl)-P)1 (Man)3 (EtN)1 (P)1. Dolichyl phosphate D-mannose + G00148 <=> Dolichyl phosphate + G00149 (R05922, EC 2.4.1.-). Catalysed by GPI mannosyltransferase 3: 111443205.
(8) (GlcN)1 (Ino(acyl)-P)1 (Man)3 (EtN)1 (P)1 <=> (GlcN)1 (Ino(acyl)-P)1 (Man)3 (EtN)2 (P)2. Phosphatidylethanolamine + G00149 <=> 1,2-Diacyl-sn-glycerol + G13044 (R08107, EC 2.7.-.-). Catalysed by GPI ethanolamine phosphate transferase 2/3 subunit F: 111452477; GPI ethanolamine phosphate transferase 3 subunit O: 111456872.
(9) (GlcN)1 (Ino(acyl)-P)1 (Man)3 (EtN)2 (P)2 <=> (GlcN)1 (Ino(acyl)-P)1 (Man)3 (EtN)3 (P)3. Phosphatidylethanolamine + G13044 <=> 1,2-Diacyl-sn-glycerol + G13152 (R12702, EC 2.7.-.-). Catalysed by GPI ethanolamine phosphate transferase 2/3 subunit F: 111452477; ethanolamine phosphate transferase 2 subunit G: 111463189.

Lycopene biosynthesis, geranylgeranyl-PP => lycopene (module M00097, partly present)
(1) Geranylgeranyl diphosphate <=> Prephytoene diphosphate. 2 Geranylgeranyl diphosphate <=> Diphosphate + Prephytoene diphosphate (R02065, EC 2.5.1.32). Catalysed by 15-cis-phytoene synthase: 111444759, 111447034.
(2) Prephytoene diphosphate <=> 15-cis-Phytoene. Prephytoene diphosphate <=> Diphosphate + 15-cis-Phytoene (R04218, EC 2.5.1.32). Catalysed by 15-cis-phytoene synthase: 111444759, 111447034.
(3) 15-cis-Phytoene <=> 15,9'-dicis-Phytofluene. Reaction R09653. No gene is listed for this step.
(4) 15,9'-dicis-Phytofluene <=> 9,15,9'-tricis-zeta-Carotene. Reaction R09654. No gene is listed for this step.
(5) 9,15,9'-tricis-zeta-Carotene <=> 9,9'-dicis-zeta-Carotene (R09655, EC 5.2.1.12). Catalysed by zeta-carotene isomerase: 111439180.
(6) 9,9'-dicis-zeta-Carotene <=> 7,9,9'-tricis-Neurosporene. 9,9'-dicis-zeta-Carotene + Quinone <=> 7,9,9'-tricis-Neurosporene + Hydroquinone (R09656, EC 1.3.5.6). Catalysed by zeta-carotene desaturase: 111440894.
(7) 7,9,9'-tricis-Neurosporene <=> 7,9,7',9'-tetracis-Lycopene. 7,9,9'-tricis-Neurosporene + Quinone <=> 7,9,7',9'-tetracis-Lycopene + Hydroquinone (R09658, EC 1.3.5.6). Catalysed by zeta-carotene desaturase: 111440894.
(8) 7,9,7',9'-tetracis-Lycopene <=> Lycopene (R07512, EC 5.2.1.13). Catalysed by prolycopene isomerase: 111445387.
(9) From the product of step 2: 15-cis-Phytoene <=> all-trans-Phytofluene. Reaction R09692. No gene is listed for this step.
(10) all-trans-Phytofluene <=> all-trans-zeta-Carotene. Reaction R04787. No gene is listed for this step.
(11) all-trans-zeta-Carotene <=> all-trans-Neurosporene. all-trans-zeta-Carotene + Reduced acceptor + Oxygen <=> all-trans-Neurosporene + 2 H2O + Acceptor (R04798, EC 1.3.5.6). Catalysed by zeta-carotene desaturase: 111440894.
(12) all-trans-Neurosporene <=> Lycopene. all-trans-Neurosporene + Reduced acceptor + Oxygen <=> Lycopene + Acceptor + 2 H2O (R04800, EC 1.3.5.6). Catalysed by zeta-carotene desaturase: 111440894.

Pimeloyl-ACP biosynthesis, BioC-BioH pathway, malonyl-ACP => pimeloyl-ACP (module M00572, partly present)
(1) Malonyl-[acyl-carrier protein] <=> Malonyl-[acp] methyl ester. Reaction R09543. No gene is listed for this step.
(2) Malonyl-[acp] methyl ester <=> 3-Ketoglutaryl-[acp] methyl ester. Malonyl-[acp] methyl ester + Malonyl-[acyl-carrier protein] <=> 3-Ketoglutaryl-[acp] methyl ester + CO2 + Acyl-carrier protein (R10115, EC 2.3.1.179). Catalysed by 3-oxoacyl-[acyl-carrier-protein] synthase II: 111434056, 111434151, 111434152, 111434157, 111439238, 111440727, 111444267, 111451805, 111457319, 111461770.
(3) 3-Ketoglutaryl-[acp] methyl ester <=> 3-Hydroxyglutaryl-[acp] methyl ester. 3-Ketoglutaryl-[acp] methyl ester + NADPH + H+ <=> 3-Hydroxyglutaryl-[acp] methyl ester + NADP+ (R10116, EC 1.1.1.100). Catalysed by 3-oxoacyl-[acyl-carrier protein] reductase: 111432299, 111439224, 111454693, 111462880.
(4) 3-Hydroxyglutaryl-[acp] methyl ester <=> Enoylglutaryl-[acp] methyl ester. 3-Hydroxyglutaryl-[acp] methyl ester <=> Enoylglutaryl-[acp] methyl ester + H2O (R10117, EC 4.2.1.59). Catalysed by 3-hydroxyacyl-[acyl-carrier-protein] dehydratase: 111436009, 111447250.
(5) Enoylglutaryl-[acp] methyl ester <=> Glutaryl-[acp] methyl ester. Enoylglutaryl-[acp] methyl ester + NADPH + H+ <=> Glutaryl-[acp] methyl ester + NADP+ (R10118, EC 1.3.1.10). Catalysed by enoyl-[acyl-carrier protein] reductase I: 111441005, 111449071, 111459757.
(6) Glutaryl-[acp] methyl ester <=> 3-Ketopimeloyl-[acp] methyl ester. Glutaryl-[acp] methyl ester + Malonyl-[acyl-carrier protein] <=> 3-Ketopimeloyl-[acp] methyl ester + CO2 + Acyl-carrier protein (R10119, EC 2.3.1.179). Catalysed by 3-oxoacyl-[acyl-carrier-protein] synthase II: 111434056, 111434151, 111434152, 111434157, 111439238, 111440727, 111444267, 111451805, 111457319, 111461770.
(7) 3-Ketopimeloyl-[acp] methyl ester <=> 3-Hydroxypimeloyl-[acp] methyl ester. 3-Ketopimeloyl-[acp] methyl ester + NADPH + H+ <=> 3-Hydroxypimeloyl-[acp] methyl ester + NADP+ (R10120, EC 1.1.1.100). Catalysed by 3-oxoacyl-[acyl-carrier protein] reductase: 111432299, 111439224, 111454693, 111462880.
(8) 3-Hydroxypimeloyl-[acp] methyl ester <=> Enoylpimeloyl-[acp] methyl ester. 3-Hydroxypimeloyl-[acp] methyl ester <=> Enoylpimeloyl-[acp] methyl ester + H2O (R10121, EC 4.2.1.59). Catalysed by 3-hydroxyacyl-[acyl-carrier-protein] dehydratase: 111436009, 111447250.
(9) Enoylpimeloyl-[acp] methyl ester <=> Pimeloyl-[acyl-carrier protein] methyl ester. Enoylpimeloyl-[acp] methyl ester + NADPH + H+ <=> Pimeloyl-[acyl-carrier protein] methyl ester + NADP+ (R10122, EC 1.3.1.10). Catalysed by enoyl-[acyl-carrier protein] reductase I: 111441005, 111449071, 111459757.
(10) Pimeloyl-[acyl-carrier protein] methyl ester <=> Pimeloyl-[acyl-carrier protein]. Reaction R09725. No gene is listed for this step.

KDO2-lipid A biosynthesis, Raetz pathway, LpxL-LpxM type (module M00060, partly present)
(1) UDP-N-acetyl-alpha-D-glucosamine <=> UDP-3-O-(3-hydroxytetradecanoyl)-N-acetylglucosamine. (3R)-3-Hydroxytetradecanoyl-[acyl-carrier protein] + UDP-N-acetyl-alpha-D-glucosamine <=> Acyl-carrier protein + UDP-3-O-(3-hydroxytetradecanoyl)-N-acetylglucosamine (R04567, EC 2.3.1.129). Catalysed by UDP-N-acetylglucosamine acyltransferase: 111441239.
(2) UDP-3-O-(3-hydroxytetradecanoyl)-N-acetylglucosamine <=> UDP-3-O-(3-hydroxytetradecanoyl)-D-glucosamine. UDP-3-O-(3-hydroxytetradecanoyl)-N-acetylglucosamine + H2O <=> UDP-3-O-(3-hydroxytetradecanoyl)-D-glucosamine + Acetate (R04587, EC 3.5.1.108). Catalysed by UDP-3-O-[3-hydroxymyristoyl] N-acetylglucosamine deacetylase: 111447257.
(3) UDP-3-O-(3-hydroxytetradecanoyl)-D-glucosamine <=> UDP-2,3-bis(3-hydroxytetradecanoyl)glucosamine. UDP-3-O-(3-hydroxytetradecanoyl)-D-glucosamine + (3R)-3-Hydroxytetradecanoyl-[acyl-carrier protein] <=> UDP-2,3-bis(3-hydroxytetradecanoyl)glucosamine + Acyl-carrier protein (R04550, EC 2.3.1.191). Catalysed by UDP-3-O-[3-hydroxymyristoyl] glucosamine N-acyltransferase: 111433775.
(4) UDP-2,3-bis(3-hydroxytetradecanoyl)glucosamine <=> Lipid X. Reaction R04549. No gene is listed for this step.
(5) UDP-2,3-bis(3-hydroxytetradecanoyl)glucosamine + Lipid X <=> Lipid A disaccharide. UDP-2,3-bis(3-hydroxytetradecanoyl)glucosamine + Lipid X <=> UDP + Lipid A disaccharide (R04606, EC 2.4.1.182). Catalysed by lipid-A-disaccharide synthase: 111448939.
(6) Lipid A disaccharide <=> 2,3,2'3'-Tetrakis(3-hydroxytetradecanoyl)-D-glucosaminyl-1,6-beta-D-glucosamine 1,4'-bisphosphate. ATP + Lipid A disaccharide <=> ADP + 2,3,2'3'-Tetrakis(3-hydroxytetradecanoyl)-D-glucosaminyl-1,6-beta-D-glucosamine 1,4'-bisphosphate (R04657, EC 2.7.1.130). Catalysed by tetraacyldisaccharide 4'-kinase: 111446046.
(7) 2,3,2'3'-Tetrakis(3-hydroxytetradecanoyl)-D-glucosaminyl-1,6-beta-D-glucosamine 1,4'-bisphosphate <=> 3-Deoxy-D-manno-octulosonyl-lipid IV(A). 2,3,2'3'-Tetrakis(3-hydroxytetradecanoyl)-D-glucosaminyl-1,6-beta-D-glucosamine 1,4'-bisphosphate + CMP-3-deoxy-D-manno-octulosonate <=> 3-Deoxy-D-manno-octulosonyl-lipid IV(A) + CMP (R04658, EC 2.4.99.12). Catalysed by 3-deoxy-D-manno-octulosonic-acid transferase: 111432955.
(8) 3-Deoxy-D-manno-octulosonyl-lipid IV(A) <=> KDO2-lipid IVA. 3-Deoxy-D-manno-octulosonyl-lipid IV(A) + CMP-3-deoxy-D-manno-octulosonate <=> KDO2-lipid IVA + CMP (R05074, EC 2.4.99.13). Catalysed by 3-deoxy-D-manno-octulosonic-acid transferase: 111432955.
(9) KDO2-lipid IVA <=> Lauroyl-KDO2-lipid IV(A). Reaction R05146. No gene is listed for this step.
(10) Lauroyl-KDO2-lipid IV(A) <=> KDO2-lipid A. Reaction R05075. No gene is listed for this step.

Adenine ribonucleotide degradation, AMP => Urate (module M00958, partly present)
(1) AMP <=> IMP. AMP + H2O <=> IMP + Ammonia (R00181, EC 3.5.4.6). Catalysed by AMP deaminase: 111438133, 111453194.
(2) IMP <=> Inosine. IMP + H2O <=> Inosine + Orthophosphate (R01126, EC 3.1.3.5). Catalysed by 5'/3'-nucleotidase: 111441635, 111452316, 111457507, 111457877.
(3) From the substrate of step 1: AMP <=> Adenosine. AMP + H2O <=> Adenosine + Orthophosphate (R00183, EC 3.1.3.5). Catalysed by 5'/3'-nucleotidase: 111441635, 111452316, 111457507, 111457877.
(4) Adenosine <=> Inosine. Reaction R01560. No gene is listed for this step.
(5) Inosine <=> Hypoxanthine. Reaction R01863. No gene is listed for this step.
(6) Hypoxanthine <=> Xanthine. Hypoxanthine + NAD+ + H2O <=> Xanthine + NADH + H+ (R01768, EC 1.17.1.4). Catalysed by xanthine dehydrogenase/oxidase: 111461442. Alternatively: Hypoxanthine + Oxygen + H2O <=> Xanthine + Hydrogen peroxide (R01769, EC 1.17.3.2). Catalysed by xanthine dehydrogenase/oxidase: 111461442.
(7) Xanthine <=> Urate. Xanthine + NAD+ + H2O <=> Urate + NADH + H+ (R02103, EC 1.17.1.4). Catalysed by xanthine dehydrogenase/oxidase: 111461442. Alternatively: Xanthine + H2O + Oxygen <=> Urate + Hydrogen peroxide (R02107, EC 1.17.3.2). Catalysed by xanthine dehydrogenase/oxidase: 111461442.

Malonate semialdehyde pathway, propanoyl-CoA => acetyl-CoA (module M00013, partly present)
(1) Propanoyl-CoA <=> Propenoyl-CoA. Propanoyl-CoA + Oxygen <=> Propenoyl-CoA + Hydrogen peroxide (R12356, EC 1.3.3.6). Catalysed by acyl-CoA oxidase: 111430399, 111435934, 111441670, 111451109, 111459236.
(2) Propenoyl-CoA <=> 3-Hydroxypropionyl-CoA. 3-Hydroxypropionyl-CoA <=> Propenoyl-CoA + H2O (R03045, EC 4.2.1.17). Catalysed by enoyl-CoA hydratase: 111460389.
(3) 3-Hydroxypropionyl-CoA <=> 3-Hydroxypropanoate. 3-Hydroxypropanoate + CoA <=> 3-Hydroxypropionyl-CoA + H2O (R03158, EC 3.1.2.4). Catalysed by 3-hydroxyisobutyryl-CoA hydrolase: 111432080, 111444433, 111445940, 111446730, 111450442, 111460854, 111461711.
(4) 3-Hydroxypropanoate <=> 3-Oxopropanoate. 3-Hydroxypropanoate + NAD+ <=> 3-Oxopropanoate + NADH + H+ (R01608, EC 1.1.1.59). Catalysed by 3-hydroxyisobutyrate/3-hydroxypropionate dehydrogenase: 111434338.
(5) 3-Oxopropanoate <=> Acetyl-CoA. 3-Oxopropanoate + CoA + NAD+ <=> Acetyl-CoA + CO2 + NADH + H+ (R00705, EC 1.2.1.18, 1.2.1.27). Catalysed by malonate-semialdehyde dehydrogenase (acetylating) / methylmalonate-semialdehyde dehydrogenase: 111434633, 111453599. Alternatively: 3-Oxopropanoate + CoA + NADP+ <=> Acetyl-CoA + CO2 + NADPH + H+ (R00706, EC 1.2.1.18). Catalysed by malonate-semialdehyde dehydrogenase (acetylating) / methylmalonate-semialdehyde dehydrogenase: 111434633, 111453599.

Purine degradation, xanthine => urea (module M00546, partly present)
(1) Xanthine <=> Urate. Reaction R02103 (111461442), as in step 7 of module M00958. Alternatively: Reaction R02107 (111461442), as in step 7 of module M00958.
(2) Urate <=> 5-Hydroxyisourate. Urate + Oxygen + H2O <=> 5-Hydroxyisourate + Hydrogen peroxide (R02106, EC 1.7.3.3). Catalysed by urate oxidase: 111449433, 111458738.
(3) 5-Hydroxyisourate <=> 5-Hydroxy-2-oxo-4-ureido-2,5-dihydro-1H-imidazole-5-carboxylate. 5-Hydroxyisourate + H2O <=> 5-Hydroxy-2-oxo-4-ureido-2,5-dihydro-1H-imidazole-5-carboxylate (R06601, EC 3.5.2.17). Catalysed by 5-hydroxyisourate hydrolase / 2-oxo-4-hydroxy-4-carboxy-5-ureidoimidazoline decarboxylase: 111450364.
(4) 5-Hydroxy-2-oxo-4-ureido-2,5-dihydro-1H-imidazole-5-carboxylate <=> (S)-Allantoin. 5-Hydroxy-2-oxo-4-ureido-2,5-dihydro-1H-imidazole-5-carboxylate <=> (S)-Allantoin + CO2 (R06604, EC 4.1.1.97). Catalysed by 5-hydroxyisourate hydrolase / 2-oxo-4-hydroxy-4-carboxy-5-ureidoimidazoline decarboxylase: 111450364.
(5) (S)-Allantoin <=> Allantoate. (S)-Allantoin + H2O <=> Allantoate (R02425, EC 3.5.2.5). Catalysed by allantoinase: 111457155.
(6) Allantoate <=> Urea. Reaction R02422. No gene is listed for this step.

Ubiquinone biosynthesis, eukaryotes, 4-hydroxybenzoate + polyprenyl-PP => ubiquinone (module M00128, partly present)
(1) 4-Hydroxybenzoate + all-trans-Polyprenyl diphosphate <=> 4-Hydroxy-3-polyprenylbenzoate. all-trans-Polyprenyl diphosphate + 4-Hydroxybenzoate <=> 4-Hydroxy-3-polyprenylbenzoate + Diphosphate (R05000, EC 2.5.1.39). Catalysed by 4-hydroxybenzoate polyprenyltransferase: 111442456.
(2) 4-Hydroxy-3-polyprenylbenzoate <=> 3,4-Dihydroxy-5-polyprenylbenzoate. 4-Hydroxy-3-polyprenylbenzoate + 2 Reduced [2Fe-2S] ferredoxin + Oxygen + 2 H+ <=> 3,4-Dihydroxy-5-polyprenylbenzoate + 2 Oxidized [2Fe-2S] ferredoxin + H2O (R08770, EC 1.14.15.45). Catalysed by 4-hydroxy-3-polyprenylbenzoate 5-hydroxylase / 2-methoxy-6-polyprenylphenol 4-hydroxylase: 111437650.
(3) 3,4-Dihydroxy-5-polyprenylbenzoate <=> 3-Methoxy-4-hydroxy-5-polyprenylbenzoate. 3,4-Dihydroxy-5-polyprenylbenzoate + S-Adenosyl-L-methionine <=> 3-Methoxy-4-hydroxy-5-polyprenylbenzoate + S-Adenosyl-L-homocysteine (R08771, EC 2.1.1.114). Catalysed by polyprenyldihydroxybenzoate methyltransferase / 3-demethylubiquinol 3-O-methyltransferase: 111450999.
(4) 3-Methoxy-4-hydroxy-5-polyprenylbenzoate <=> 2-Polyprenyl-6-methoxyphenol. Reaction R08772. No gene is listed for this step.
(5) 2-Polyprenyl-6-methoxyphenol <=> 2-Methoxy-6-all-trans-polyprenyl-1,4-benzoquinol. 2-Polyprenyl-6-methoxyphenol + 2 Reduced [2Fe-2S] ferredoxin + Oxygen + 2 H+ <=> 2-Methoxy-6-all-trans-polyprenyl-1,4-benzoquinol + 2 Oxidized [2Fe-2S] ferredoxin + H2O (R13426, EC 1.14.15.46). Catalysed by 4-hydroxy-3-polyprenylbenzoate 5-hydroxylase / 2-methoxy-6-polyprenylphenol 4-hydroxylase: 111437650.
(6) 2-Methoxy-6-all-trans-polyprenyl-1,4-benzoquinol <=> 5-Methoxy-2-methyl-3-(all-trans-polyprenyl)benzene-1,4-diol. S-Adenosyl-L-methionine + 2-Methoxy-6-all-trans-polyprenyl-1,4-benzoquinol <=> S-Adenosyl-L-homocysteine + 5-Methoxy-2-methyl-3-(all-trans-polyprenyl)benzene-1,4-diol (R09737, EC 2.1.1.201). Catalysed by 2-methoxy-6-polyprenyl-1,4-benzoquinol methylase: 111434559, 111464951.
(7) 5-Methoxy-2-methyl-3-(all-trans-polyprenyl)benzene-1,4-diol => 2-Polyprenyl-3-methyl-6-methoxy-1,4-benzoquinone. Reaction R13456. No gene is listed for this step.
(8) 2-Polyprenyl-3-methyl-6-methoxy-1,4-benzoquinone <=> 2-Polyprenyl-3-methyl-5-hydroxy-6-methoxy-1,4-benzoquinone. Reaction R13408. No gene is listed for this step.
(9) 2-Polyprenyl-3-methyl-5-hydroxy-6-methoxy-1,4-benzoquinone <=> Ubiquinone. 2-Polyprenyl-3-methyl-5-hydroxy-6-methoxy-1,4-benzoquinone + S-Adenosyl-L-methionine <=> Ubiquinone + S-Adenosyl-L-homocysteine (R08781, EC 2.1.1.64). Catalysed by polyprenyldihydroxybenzoate methyltransferase / 3-demethylubiquinol 3-O-methyltransferase: 111450999.

Ornithine-ammonia cycle (module M00978, partly present)
(1) Ammonia <=> L-Glutamine. ATP + L-Glutamate + Ammonia <=> ADP + Orthophosphate + L-Glutamine (R00253, EC 6.3.1.2). Catalysed by glutamine synthetase: 111433051, 111442036, 111445062, 111452036, 111452037, 111455898, 111456578, 111457435, 111461050.
(2) L-Glutamine <=> Carbamoyl phosphate. 2 ATP + L-Glutamine + HCO3- + H2O <=> 2 ADP + Orthophosphate + L-Glutamate + Carbamoyl phosphate (R00575, EC 6.3.5.5). Catalysed by carbamoyl-phosphate synthase large subunit: 111442971, 111446274; carbamoyl-phosphate synthase small subunit: 111451135, 111458831.
(3) Carbamoyl phosphate <=> L-Citrulline. Reaction R01398 (111443546, 111446653), as in step 1 of module M00844.
(4) L-Citrulline <=> N-(L-Arginino)succinate. Reaction R01954 (111429932, 111431281, 111441258, 111457148), as in step 2 of module M00844.
(5) N-(L-Arginino)succinate <=> L-Arginine. Reaction R01086 (111443572, 111454486, 111462454), as in step 3 of module M00844.
(6) L-Arginine <=> CO2 + Ammonia. Reaction R13308. No gene is listed for this step.

Ascorbate biosynthesis, animals, glucose-1P => ascorbate (module M00129, partly present)
(1) D-Glucose 1-phosphate <=> UDP-glucose. Reaction R00289 (111442469, 111452676, 111454397, 111462581, 111445005), as in step 3 of module M00549.
(2) UDP-glucose <=> UDP-glucuronate. Reaction R00286 (111429836, 111436990, 111452428), as in step 1 of module M00997.
(3) UDP-glucuronate <=> beta-D-Glucuronoside. Reaction R01383. No gene is listed for this step.
(4) beta-D-Glucuronoside <=> D-Glucuronate. Reaction R01478. No gene is listed for this step.
(5) D-Glucuronate <=> L-Gulonate. L-Gulonate + NADP+ <=> D-Glucuronate + NADPH + H+ (R01481, EC 1.1.1.2). Catalysed by alcohol dehydrogenase (NADP+): 111438175, 111451333, 111453228.
(6) L-Gulonate <=> L-Gulono-1,4-lactone. Reaction R02933. No gene is listed for this step.
(7) L-Gulono-1,4-lactone => Ascorbate. L-Gulono-1,4-lactone + Oxygen <=> L-xylo-Hexulonolactone + Hydrogen peroxide (R03184, EC 1.1.3.8). Catalysed by L-gulonolactone oxidase: 111448536. Then: Ascorbate <=> L-xylo-Hexulonolactone (R00647). Non-enzymatic. Alternatively: L-Gulono-1,4-lactone + Oxygen <=> Ascorbate + Hydrogen peroxide (R10053, EC 1.1.3.8). Catalysed by L-gulonolactone oxidase: 111448536.

Pantothenate biosynthesis, valine/L-aspartate => pantothenate (module M00119, partly present)
(1) L-Valine <=> 3-Methyl-2-oxobutanoic acid. L-Valine + 2-Oxoglutarate <=> 3-Methyl-2-oxobutanoic acid + L-Glutamate (R01214, EC 2.6.1.42). Catalysed by branched-chain amino acid aminotransferase: 111453686, 111454368, 111462903, 111463485.
(2) 3-Methyl-2-oxobutanoic acid <=> 2-Dehydropantoate. 5,10-Methylenetetrahydrofolate + 3-Methyl-2-oxobutanoic acid + H2O <=> Tetrahydrofolate + 2-Dehydropantoate (R01226, EC 2.1.2.11). Catalysed by 3-methyl-2-oxobutanoate hydroxymethyltransferase: 111456114.
(3) 2-Dehydropantoate <=> (R)-Pantoate. Reaction R02472. No gene is listed for this step.
(4) New starting compound: L-Aspartate <=> beta-Alanine. L-Aspartate <=> beta-Alanine + CO2 (R00489, EC 4.1.1.15). Catalysed by glutamate decarboxylase: 111430884, 111444770, 111445320, 111445635, 111452411, 111457631, 111463243.
(5) (R)-Pantoate + beta-Alanine <=> Pantothenate. ATP + (R)-Pantoate + beta-Alanine <=> AMP + Diphosphate + Pantothenate (R02473, EC 6.3.2.1). Catalysed by pantoate--beta-alanine ligase: 111437399, 111464073.

beta-Oxidation, peroxisome, VLCFA (module M00861, partly present)
(1) (6Z,9Z,12Z,15Z,18Z,21Z)-Tetracosahexaenoyl-CoA => (2E,6Z,9Z,12Z,15Z,18Z,21Z)-Tetracosaheptaenoyl-CoA. (6Z,9Z,12Z,15Z,18Z,21Z)-Tetracosahexaenoyl-CoA + Oxygen <=> (2E,6Z,9Z,12Z,15Z,18Z,21Z)-Tetracosaheptaenoyl-CoA + Hydrogen peroxide (R07934, EC 1.3.3.6). Catalysed by acyl-CoA oxidase: 111430399, 111435934, 111441670, 111451109, 111459236.
(2) (2E,6Z,9Z,12Z,15Z,18Z,21Z)-Tetracosaheptaenoyl-CoA => (3R,6Z,9Z,12Z,15Z,18Z,21Z)-3-Hydroxytetracosahexaenoyl-CoA. Reaction R07935. No gene is listed for this step.
(3) (3R,6Z,9Z,12Z,15Z,18Z,21Z)-3-Hydroxytetracosahexaenoyl-CoA => (6Z,9Z,12Z,15Z,18Z,21Z)-3-Oxotetracosahexaenoyl-CoA. Reaction R07936. No gene is listed for this step.
(4) (6Z,9Z,12Z,15Z,18Z,21Z)-3-Oxotetracosahexaenoyl-CoA => (4Z,7Z,10Z,13Z,16Z,19Z)-Docosahexaenoyl-CoA. (4Z,7Z,10Z,13Z,16Z,19Z)-Docosahexaenoyl-CoA + Acetyl-CoA <=> CoA + (6Z,9Z,12Z,15Z,18Z,21Z)-3-Oxotetracosahexaenoyl-CoA (R07937, EC 2.3.1.16). Catalysed by acetyl-CoA acyltransferase 1: 111432213, 111437290, 111460377, 111463891.
(5) New starting compound: (6Z,9Z,12Z,15Z,18Z)-Tetracosapentaenoyl-CoA => (2E,6Z,9Z,12Z,15Z,18Z)-Tetracosahexaenoyl-CoA. (6Z,9Z,12Z,15Z,18Z)-Tetracosapentaenoyl-CoA + Oxygen <=> (2E,6Z,9Z,12Z,15Z,18Z)-Tetracosahexaenoyl-CoA + Hydrogen peroxide (R07950, EC 1.3.3.6). Catalysed by acyl-CoA oxidase: 111430399, 111435934, 111441670, 111451109, 111459236.
(6) (2E,6Z,9Z,12Z,15Z,18Z)-Tetracosahexaenoyl-CoA => (3R,6Z,9Z,12Z,15Z,18Z)-3-Hydroxytetracosapentaenoyl-CoA. Reaction R07951. No gene is listed for this step.
(7) (3R,6Z,9Z,12Z,15Z,18Z)-3-Hydroxytetracosapentaenoyl-CoA => (6Z,9Z,12Z,15Z,18Z)-3-Oxotetracosapentaenoyl-CoA. Reaction R07952. No gene is listed for this step.
(8) (6Z,9Z,12Z,15Z,18Z)-3-Oxotetracosapentaenoyl-CoA => (4Z,7Z,10Z,13Z,16Z)-Docosapentaenoyl-CoA. (4Z,7Z,10Z,13Z,16Z)-Docosapentaenoyl-CoA + Acetyl-CoA <=> CoA + (6Z,9Z,12Z,15Z,18Z)-3-Oxotetracosapentaenoyl-CoA (R07953, EC 2.3.1.16). Catalysed by acetyl-CoA acyltransferase 1: 111432213, 111437290, 111460377, 111463891.

Pantothenate biosynthesis, 2-oxoisovalerate/spermine => pantothenate (module M00913, partly present)
(1) 3-Methyl-2-oxobutanoic acid <=> 2-Dehydropantoate. Reaction R01226 (111456114), as in step 2 of module M00119.
(2) 2-Dehydropantoate <=> (R)-Pantoate. Reaction R02472. No gene is listed for this step.
(3) New starting compound: Spermine <=> 3-Aminopropanal. Spermine + Oxygen + H2O <=> Spermidine + 3-Aminopropanal + Hydrogen peroxide (R09076, EC 1.5.3.16, 1.5.3.17). Catalysed by spermine oxidase: 111450217; polyamine oxidase: 111456636, 111461207; polyamine oxidase: 111437612, 111442764, 111445809.
(4) 3-Aminopropanal <=> beta-Alanine. 3-Aminopropanal + NAD+ + H2O <=> beta-Alanine + NADH + H+ (R00904, EC 1.2.1.3). Catalysed by aldehyde dehydrogenase (NAD+): 111435918, 111441222, 111442826, 111442827, 111446767, 111454450, 111459274, 111462440; aldehyde dehydrogenase family 7 member A1: 111455986.
(5) (R)-Pantoate + beta-Alanine <=> Pantothenate. Reaction R02473 (111437399, 111464073), as in step 5 of module M00119.

Phenylalanine biosynthesis, chorismate => phenylpyruvate => phenylalanine (module M00024, partly present)
(1) Chorismate <=> Prephenate. Reaction R01715 (111441208, 111443377, 111445034, 111445941, 111459158, 111459168), as in step 1 of module M00910.
(2) Prephenate <=> Phenylpyruvate. Prephenate <=> Phenylpyruvate + H2O + CO2 (R01373, EC 4.2.1.51, 4.2.1.91). Catalysed by arogenate/prephenate dehydratase: 111433903, 111436532, 111443909, 111444385, 111449100, 111451706, 111459678.
(3) Phenylpyruvate <=> L-Phenylalanine. L-Phenylalanine + 2-Oxoglutarate <=> Phenylpyruvate + L-Glutamate (R00694, EC 2.6.1.1, 2.6.1.5, 2.6.1.9). Catalysed by aspartate aminotransferase, chloroplastic: 111454435, 111462770; tyrosine aminotransferase: 111446697, 111451024, 111451743, 111451744, 111451745; histidinol-phosphate aminotransferase: 111439036, 111439116; aspartate aminotransferase, cytoplasmic: 111443035, 111446306; aspartate aminotransferase, mitochondrial: 111437139, 111453864, 111454891; bifunctional aspartate aminotransferase and glutamate/aspartate-prephenate aminotransferase: 111447760.

Methionine degradation (module M00035, partly present)
(1) L-Methionine <=> S-Adenosyl-L-methionine. Reaction R00177 (111432958, 111441658, 111452679, 111456509, 111461249, 111463524), as in step 1 of module M00034.
(2) S-Adenosyl-L-methionine <=> S-Adenosyl-L-homocysteine. S-Adenosyl-L-methionine + DNA cytosine <=> S-Adenosyl-L-homocysteine + 5-Methylcytosine in DNA (R04858, EC 2.1.1.37). Catalysed by DNA (cytosine-5)-methyltransferase 1: 111436142, 111436438, 111452488, 111461317; DNA (cytosine-5)-methyltransferase 3: 111444380, 111450395.
(3) S-Adenosyl-L-homocysteine <=> L-Homocysteine. S-Adenosyl-L-homocysteine + H2O <=> Adenosine + L-Homocysteine (R00192, EC 3.13.2.1). Catalysed by adenosylhomocysteinase: 111451082, 111460191, 111460194.
(4) L-Serine + L-Homocysteine <=> L-Cystathionine. Reaction R01290. No gene is listed for this step.

Pyrimidine ribonucleotide biosynthesis, UMP => UDP/UTP,CDP/CTP (module M00052, partly present)
(1) UMP <=> UDP. ATP + UMP <=> ADP + UDP (R00158, EC 2.7.4.14). Catalysed by UMP-CMP kinase: 111432034.
(2) UDP <=> UTP. ATP + UDP <=> ADP + UTP (R00156, EC 2.7.4.6). Catalysed by nucleoside-diphosphate kinase: 111431289, 111442462, 111447020, 111456972.
(3) UTP <=> CTP. Reaction R00571 or R00573. No gene is listed for this step.
(4) CTP <=> CDP. ATP + CDP <=> ADP + CTP (R00570, EC 2.7.4.6). Catalysed by nucleoside-diphosphate kinase: 111431289, 111442462, 111447020, 111456972.

Inositol phosphate metabolism, PI=> PIP2 => Ins(1,4,5)P3 => Ins(1,3,4,5)P4 (module M00130, partly present)
(1) 1-Phosphatidyl-D-myo-inositol <=> 1-Phosphatidyl-1D-myo-inositol 4-phosphate. ATP + 1-Phosphatidyl-D-myo-inositol <=> ADP + 1-Phosphatidyl-1D-myo-inositol 4-phosphate (R03361, EC 2.7.1.67). Catalysed by phosphatidylinositol 4-kinase A: 111451444, 111454915; phosphatidylinositol 4-kinase B: 111453428, 111463283.
(2) 1-Phosphatidyl-1D-myo-inositol 4-phosphate <=> 1-Phosphatidyl-D-myo-inositol 4,5-bisphosphate. ATP + 1-Phosphatidyl-1D-myo-inositol 4-phosphate <=> ADP + 1-Phosphatidyl-D-myo-inositol 4,5-bisphosphate (R03469, EC 2.7.1.68). Catalysed by 1-phosphatidylinositol-4-phosphate 5-kinase: 111431852, 111434533, 111438201, 111439397, 111441843, 111441972, 111442745, 111444946, 111445001, 111446280, 111448283, 111449789, 111458505, 111462907, 111463932.
(3) 1-Phosphatidyl-D-myo-inositol 4,5-bisphosphate <=> D-myo-Inositol 1,4,5-trisphosphate. 1-Phosphatidyl-D-myo-inositol 4,5-bisphosphate + H2O <=> D-myo-Inositol 1,4,5-trisphosphate + 1,2-Diacyl-sn-glycerol (R03435, EC 3.1.4.11). Catalysed by phosphatidylinositol phospholipase C, delta: 111447425, 111452349, 111452350, 111455987, 111458425, 111464902, 111464903.
(4) D-myo-Inositol 1,4,5-trisphosphate <=> 1D-myo-Inositol 1,3,4,5-tetrakisphosphate. Reaction R03433. No gene is listed for this step.

NAD biosynthesis, aspartate => quinolinate => NAD (module M00115, partly present)
(1) L-Aspartate <=> Iminoaspartate. L-Aspartate + Oxygen <=> Iminoaspartate + Hydrogen peroxide (R00481, EC 1.4.3.16). Catalysed by L-aspartate oxidase: 111444709, 111462500.
(2) Iminoaspartate <=> Quinolinate. Reaction R04292. No gene is listed for this step.
(3) Quinolinate <=> Nicotinate D-ribonucleotide. Nicotinate D-ribonucleotide + Diphosphate + CO2 <=> Quinolinate + 5-Phospho-alpha-D-ribose 1-diphosphate (R03348, EC 2.4.2.19). Catalysed by nicotinate-nucleotide pyrophosphorylase (carboxylating): 111447821.
(4) Nicotinate D-ribonucleotide <=> Deamino-NAD+. ATP + Nicotinate D-ribonucleotide <=> Diphosphate + Deamino-NAD+ (R03005, EC 2.7.7.1, 2.7.7.18). Catalysed by nicotinamide mononucleotide adenylyltransferase: 111438761.
(5) Deamino-NAD+ <=> NAD+. Reaction R00189 or R00257. No gene is listed for this step.

Galactose degradation, Leloir pathway, galactose => alpha-D-glucose-1P (module M00632, partly present)
(1) D-Galactose <=> alpha-D-Galactose (R10619, EC 5.1.3.3). Catalysed by aldose 1-epimerase: 111442122.
(2) alpha-D-Galactose <=> alpha-D-Galactose 1-phosphate. Reaction R01092. No gene is listed for this step.
(3) alpha-D-Galactose 1-phosphate + UDP-glucose <=> UDP-alpha-D-galactose + D-Glucose 1-phosphate. UDP-glucose + alpha-D-Galactose 1-phosphate <=> D-Glucose 1-phosphate + UDP-alpha-D-galactose (R00955, EC 2.7.7.12). Catalysed by UDPglucose--hexose-1-phosphate uridylyltransferase: 111431875.
(4) UDP-alpha-D-galactose <=> UDP-glucose. UDP-glucose <=> UDP-alpha-D-galactose (R00291, EC 5.1.3.2). Catalysed by UDP-glucose 4-epimerase: 111430332, 111435718, 111437645, 111447018, 111459361.

N-glycan precursor trimming (module M00073, partly present)
(1) (Glc)3 (GlcNAc)2 (Man)9 (Asn)1 <=> (Glc)2 (GlcNAc)2 (Man)9 (Asn)1. H2O + G00009 <=> beta-D-Glucose + G00171 (R05979, EC 3.2.1.106). Catalysed by mannosyl-oligosaccharide glucosidase: 111458598.
(2) (Glc)2 (GlcNAc)2 (Man)9 (Asn)1 <=> (Glc)1 (GlcNAc)2 (Man)9 (Asn)1. Reaction R05980. No gene is listed for this step.
(3) (Glc)1 (GlcNAc)2 (Man)9 (Asn)1 <=> (GlcNAc)2 (Man)9 (Asn)1. Reaction R05981. No gene is listed for this step.
(4) (GlcNAc)2 (Man)9 (Asn)1 <=> (GlcNAc)2 (Man)8 (Asn)1. H2O + G00011 <=> D-Mannose + G10694 (R06722, EC 3.2.1.209). Catalysed by endoplasmic reticulum Man9GlcNAc2 1,2-alpha-mannosidase: 111433252.
(5) (GlcNAc)2 (Man)8 (Asn)1 <=> (GlcNAc)2 (Man)5 (Asn)1. G10694 + 3 H2O <=> G00012 + 3 D-Mannose (R12479, EC 3.2.1.113). Catalysed by mannosyl-oligosaccharide alpha-1,2-mannosidase: 111464440.

Keratan sulfate degradation (module M00079, partly present)
(1) Keratan sulfate <=> (Gal)2 (GlcNAc)2 (S)3. Reaction R07805. No gene is listed for this step.
(2) (Gal)2 (GlcNAc)2 (S)3 <=> (Gal)2 (GlcNAc)2 (S)2. Reaction R07806. No gene is listed for this step.
(3) (Gal)2 (GlcNAc)2 (S)2 <=> (Gal)1 (GlcNAc)2 (S)2. G01977 + H2O <=> G13073 + D-Galactose (R07807, EC 3.2.1.23). Catalysed by beta-galactosidase: 111449840.
(4) (Gal)1 (GlcNAc)2 (S)2 <=> (Gal)1 (GlcNAc)2 (S)1. Reaction R07808. No gene is listed for this step.
(5) (Gal)1 (GlcNAc)2 (S)1 <=> (Gal)1 (GlcNAc)1 (S)1. G13074 + H2O <=> G01391 + N-Acetyl-D-glucosamine (R07809, EC 3.2.1.52). Catalysed by hexosaminidase: 111436138, 111444179, 111447993, 111452266.
Alternative to steps 4-5: (Gal)1 (GlcNAc)2 (S)2 <=> (Gal)1 (GlcNAc)1 (S)1. G13073 + H2O <=> G01391 + N-Acetyl-D-glucosamine 6-sulfate (R07810, EC 3.2.1.52). Catalysed by hexosaminidase: 111436138, 111444179, 111447993, 111452266.

Betaine degradation, bacteria, betaine => pyruvate (module M00975, partly present)
(1) Betaine <=> N,N-Dimethylglycine. Reaction R13016. No gene is listed for this step.
(2) N,N-Dimethylglycine <=> Sarcosine. Reaction R01564 or R01565 or R13028. No gene is listed for this step.
(3) Sarcosine <=> Glycine. Sarcosine + H2O + Oxygen <=> Glycine + Formaldehyde + Hydrogen peroxide (R00610, EC 1.5.3.1). Catalysed by sarcosine oxidase / L-pipecolate oxidase: 111442750.
(4) Glycine <=> L-Serine. Reaction R00945 (111430628, 111437673, 111446415, 111447145, 111447665, 111452985, 111454159, 111454161, 111454162, 111460192, 111463592, 111464434), as in step 6 of module M00532.
(5) L-Serine <=> Pyruvate. L-Serine <=> Pyruvate + Ammonia (R00220, EC 4.3.1.19). Catalysed by threonine dehydratase: 111463330.

Melatonin biosynthesis, plants, tryptophan => serotonin => melatonin (module M00936, partly present)
(1) L-Tryptophan <=> Tryptamine. L-Tryptophan <=> Tryptamine + CO2 (R00685, EC 4.1.1.105, 4.1.1.28). Catalysed by aromatic-L-amino-acid/L-tryptophan decarboxylase: 111434399, 111456790, 111463789.
(2) Tryptamine <=> Serotonin. Reaction R12659. No gene is listed for this step.
(3) Serotonin <=> N-Acetylserotonin. Acetyl-CoA + Serotonin <=> CoA + N-Acetylserotonin (R02911, EC 2.3.1.87). Catalysed by aralkylamine N-acetyltransferase: 111432339.
